One subsystem of AGORA 1.03 Trabulsiella guamensis ATCC 49490, a genome-scale metabolic model of Trabulsiella guamensis ATCC 49490: 222 reactions and 247 genes (part 2 of 2).

- ATP [cytosol] + Glycylproline [extracellular space] + H2O [cytosol] => ADP [cytosol] + Glycylproline [cytosol] + H+ [cytosol] + phosphate [cytosol]. Glycyl-L-proline transport via ABC system, encoded by g.244739.CDS.469 or (g.244739.CDS.90 or g.244739.CDS.1255) or g.244739.CDS.872 or (g.244739.CDS.3926 or g.244739.CDS.1103 or g.244739.CDS.279 or g.244739.CDS.3404 or g.244739.CDS.2986) or (g.244739.CDS.1778 or g.244739.CDS.353 or g.244739.CDS.1314).
- ATP [cytosol] + Glycyl-L-tyrosine [extracellular space] + H2O [cytosol] => ADP [cytosol] + Glycyl-L-tyrosine [cytosol] + H+ [cytosol] + phosphate [cytosol]. Glycyl-L-tyrosine transport via ABC system, encoded by g.244739.CDS.469 or (g.244739.CDS.90 or g.244739.CDS.1255) or g.244739.CDS.872 or (g.244739.CDS.3404 or g.244739.CDS.2986 or g.244739.CDS.279 or g.244739.CDS.1103 or g.244739.CDS.3926) or (g.244739.CDS.1778 or g.244739.CDS.1314 or g.244739.CDS.353).
- Glycine [extracellular space] + H+ [extracellular space] <=> Glycine [cytosol] + H+ [cytosol]. Glycine Reversible Transport via Proton Symport, encoded by g.244739.CDS.1968 or g.244739.CDS.1060.
- Reduced glutathione [extracellular space] => Reduced glutathione [cytosol]. glutathione transport, no gene assigned.
- Guanine [extracellular space] + H+ [extracellular space] => Guanine [cytosol] + H+ [cytosol]. guanine transport in via proton symport, no gene assigned.
- H2O [extracellular space] <=> H2O [cytosol]. H2O Transport via Diffusion, encoded by unknown gene.
- Hydrogen sulfide [extracellular space] <=> Hydrogen sulfide [cytosol]. h2s transport (diffusion), no gene assigned.
- H+ [extracellular space] + Hexadecanoate (n-C16:0) [extracellular space] => H+ [cytosol] + Hexadecanoate (n-C16:0) [cytosol]. Hexadecanoate transport via proton symport, encoded by g.244739.CDS.1939.
- ATP [cytosol] + H2O [cytosol] + hexanesulfonate [extracellular space] => ADP [cytosol] + H+ [cytosol] + hexanesulfonate [cytosol] + phosphate [cytosol]. hexanesulfonate transport via ABC system, encoded by g.244739.CDS.1800 and g.244739.CDS.951 and g.244739.CDS.1506.
- ATP [cytosol] + H2O [cytosol] + Hg2+ [cytosol] => ADP [cytosol] + H+ [cytosol] + Hg2+ [extracellular space] + phosphate [cytosol]. Mercury (Hg+2) ABC transporter, encoded by g.244739.CDS.1367 or g.244739.CDS.2966.
- H+ [cytosol] + histamium [cytosol] => H+ [extracellular space] + histamium [extracellular space]. Histamine transport out via proton symport, no gene assigned.
- ATP [cytosol] + H2O [cytosol] + L-histidine [extracellular space] => ADP [cytosol] + H+ [cytosol] + L-histidine [cytosol] + phosphate [cytosol]. L-histidine transport via ABC system (EC 3.6.3.21), encoded by g.244739.CDS.2295 or g.244739.CDS.1983 or g.244739.CDS.2735 or g.244739.CDS.2738.
- Hypoxanthine [extracellular space] => Hypoxanthine [cytosol]. Hypoxanthine transport irreversible, encoded by g.244739.CDS.3623.
- H+ [extracellular space] + L-Idonate [extracellular space] <=> H+ [cytosol] + L-Idonate [cytosol]. L-idonate transport via proton symport, reversible (EC 3.6.3), encoded by g.244739.CDS.2807.
- ATP [cytosol] + H2O [cytosol] + L-isoleucine [extracellular space] => ADP [cytosol] + H+ [cytosol] + L-isoleucine [cytosol] + phosphate [cytosol]. L-isoleucine transport via ABC system, encoded by g.244739.CDS.3809 or g.244739.CDS.3440 or g.244739.CDS.3529 or g.244739.CDS.3122 or g.244739.CDS.3840.
- H+ [extracellular space] + L-isoleucine [extracellular space] <=> H+ [cytosol] + L-isoleucine [cytosol]. L-isoleucine reversible transport via proton symport, encoded by g.244739.CDS.1706.
- H+ [extracellular space] + indole-3-acetate [extracellular space] <=> H+ [cytosol] + indole-3-acetate [cytosol]. Indole-3-acetate transport in via proton symport reversible, no gene assigned.
- H+ [extracellular space] + Inosine [extracellular space] <=> H+ [cytosol] + Inosine [cytosol]. Inosine Transport in via Proton Symport, Reversible, encoded by g.244739.CDS.2296 or g.244739.CDS.1882.
- ATP [cytosol] + H2O [cytosol] + Isethionic acid [extracellular space] => ADP [cytosol] + H+ [cytosol] + Isethionic acid [cytosol] + phosphate [cytosol]. isethionate transport via ABC system, encoded by g.244739.CDS.1800 and g.244739.CDS.1506 and g.244739.CDS.951.
- L-cysteate(1-) [extracellular space] + ATP [cytosol] + H2O [cytosol] => L-cysteate(1-) [cytosol] + ADP [cytosol] + H+ [cytosol] + phosphate [cytosol]. L-cysteate transport via ABC system, encoded by g.244739.CDS.951 and g.244739.CDS.1506 and g.244739.CDS.1800.
- ATP [cytosol] + H2O [cytosol] + L-leucine [extracellular space] => ADP [cytosol] + H+ [cytosol] + L-leucine [cytosol] + phosphate [cytosol]. L-leucine transport via ABC system, encoded by g.244739.CDS.3809 or g.244739.CDS.3440 or g.244739.CDS.3529 or g.244739.CDS.3122 or g.244739.CDS.3840 or g.244739.CDS.3293.
- H+ [extracellular space] + L-leucine [extracellular space] <=> H+ [cytosol] + L-leucine [cytosol]. L-leucine reversible transport via proton symport, encoded by g.244739.CDS.1706.
- ATP [cytosol] + H2O [cytosol] + L-lysinium(1+) [extracellular space] => ADP [cytosol] + H+ [cytosol] + L-lysinium(1+) [cytosol] + phosphate [cytosol]. L-lysine transport via ABC system (EC 3.6.3.21), encoded by g.244739.CDS.313 or g.244739.CDS.2323.
- H+ [extracellular space] + (S)-lactate [extracellular space] <=> H+ [cytosol] + (S)-lactate [cytosol]. L-Lactate Reversible Transport via Proton Symport, encoded by g.244739.CDS.3467.
- (S)-malate(2-) [extracellular space] + Sodium [extracellular space] <=> (S)-malate(2-) [cytosol] + Sodium [cytosol]. na1[c]/malate symporter, encoded by g.244739.CDS.2952 or g.244739.CDS.933.
- ATP [cytosol] + H2O [cytosol] + Maltohexaose [extracellular space] => ADP [cytosol] + H+ [cytosol] + Maltohexaose [cytosol] + phosphate [cytosol]. maltohexaose transport via ABC system, encoded by g.244739.CDS.1976 or g.244739.CDS.2797 or g.244739.CDS.2256 or g.244739.CDS.2484 or g.244739.CDS.1971.
- ATP [cytosol] + H2O [cytosol] + maltotriose [extracellular space] => ADP [cytosol] + H+ [cytosol] + maltotriose [cytosol] + phosphate [cytosol]. Maltotriose transport via ABC system (EC 3.6.3), encoded by g.244739.CDS.1976 or (g.244739.CDS.2484 and g.244739.CDS.2797 and g.244739.CDS.1971 and g.244739.CDS.2256).
- ATP [cytosol] + H2O [cytosol] + Maltose [extracellular space] => ADP [cytosol] + H+ [cytosol] + Maltose [cytosol] + phosphate [cytosol]. maltose transport via ABC system (EC 3.6.3.19), encoded by g.244739.CDS.1976 or g.244739.CDS.2484 or g.244739.CDS.910 or (g.244739.CDS.1971 and g.244739.CDS.2256 and g.244739.CDS.2797).
- Maltose [extracellular space] + Phosphoenolpyruvate [cytosol] => Maltose 6-phosphate [cytosol] + pyruvate [cytosol]. maltose transport via PEP:Pyr PTS, encoded by g.244739.CDS.1976 or ((g.244739.CDS.803 or g.244739.CDS.3445) and (g.244739.CDS.3445 or g.244739.CDS.803) and g.244739.CDS.2734 and unknown gene).
- H+ [extracellular space] + (S)-malate(2-) [extracellular space] => H+ [cytosol] + (S)-malate(2-) [cytosol]. L malate transport in via proton symport, encoded by g.244739.CDS.933 or g.244739.CDS.2952.
- ATP [cytosol] + H2O [cytosol] + D-Mannose [extracellular space] => ADP [cytosol] + H+ [cytosol] + D-Mannose [cytosol] + phosphate [cytosol]. mannose transport via ABC transporter, no gene assigned.
- D-Mannose [extracellular space] + Phosphoenolpyruvate [cytosol] => D-Mannose 6-phosphate [cytosol] + pyruvate [cytosol]. D-mannose transport via PEP:Pyr PTS, encoded by (g.244739.CDS.4368 or g.244739.CDS.680) or ((g.244739.CDS.989 or g.244739.CDS.613 or g.244739.CDS.4035) and unknown gene and g.244739.CDS.2734 and (g.244739.CDS.122 or g.244739.CDS.1326 or g.244739.CDS.4446) and (g.244739.CDS.613 or g.244739.CDS.989)).
- ATP [cytosol] + H2O [cytosol] + L-methionyl-L-alanine [extracellular space] => ADP [cytosol] + H+ [cytosol] + L-methionyl-L-alanine [cytosol] + phosphate [cytosol]. L-methionyl-L-alanine transport via ABC system, encoded by g.244739.CDS.469 or (g.244739.CDS.90 or g.244739.CDS.1255) or g.244739.CDS.872 or (g.244739.CDS.3404 or g.244739.CDS.2986 or g.244739.CDS.279 or g.244739.CDS.1103 or g.244739.CDS.3926) or (g.244739.CDS.1778 or g.244739.CDS.1314 or g.244739.CDS.353).
- ATP [cytosol] + H2O [cytosol] + D-Methionine [extracellular space] => ADP [cytosol] + H+ [cytosol] + D-Methionine [cytosol] + phosphate [cytosol]. D-methionine transport via ABC system, encoded by unknown gene and (g.244739.CDS.4388 or g.244739.CDS.1148 or g.244739.CDS.1201) and (g.244739.CDS.1064 or g.244739.CDS.4003 or g.244739.CDS.1850).
- ATP [cytosol] + H2O [cytosol] + L-Methionine Sulfoxide [extracellular space] => ADP [cytosol] + H+ [cytosol] + L-Methionine Sulfoxide [cytosol] + phosphate [cytosol]. L-methionine S-oxide transport via ABC system, encoded by (g.244739.CDS.1850 or g.244739.CDS.1064 or g.244739.CDS.4003) and unknown gene and (g.244739.CDS.4388 or g.244739.CDS.1148 or g.244739.CDS.1201).
- L-Methionine Sulfoxide + Reduced thioredoxin <=> H2O + L-methionine + Oxidized thioredoxin in the cytosol. L-methionine-S-oxide reductase, reversible, encoded by g.244739.CDS.2786.
- H+ [extracellular space] + L-methionine [extracellular space] <=> H+ [cytosol] + L-methionine [cytosol]. L-methionine reversible transport via proton symport, no gene assigned.
- ATP [cytosol] + H2O [cytosol] + L-methionine-R-sulfoxide [extracellular space] => ADP [cytosol] + H+ [cytosol] + L-methionine-R-sulfoxide [cytosol] + phosphate [cytosol]. L-methionine R-oxide transport via ABC system, encoded by (g.244739.CDS.4003 or g.244739.CDS.1064 or g.244739.CDS.1850) and unknown gene and (g.244739.CDS.1148 or g.244739.CDS.4388 or g.244739.CDS.1201).
- ATP [cytosol] + H2O [cytosol] + L-methionine [extracellular space] => ADP [cytosol] + H+ [cytosol] + L-methionine [cytosol] + phosphate [cytosol]. L-methionine transport via ABC system, encoded by unknown gene and (g.244739.CDS.4388 or g.244739.CDS.1201 or g.244739.CDS.1148) and (g.244739.CDS.1850 or g.244739.CDS.4003 or g.244739.CDS.1064).
- D-Mannitol [extracellular space] + Phosphoenolpyruvate [cytosol] => D-Mannitol 1-phosphate [cytosol] + pyruvate [cytosol]. mannitol transport via PEP:Pyr PTS, encoded by g.244739.CDS.3853 and g.244739.CDS.3853 and unknown gene and g.244739.CDS.3853 and g.244739.CDS.2734.
- H+ [extracellular space] + Mn2+ [extracellular space] => H+ [cytosol] + Mn2+ [cytosol]. manganese transport in via proton symport, encoded by g.244739.CDS.2798.
- ATP [cytosol] + H2O [cytosol] + 3-(n-Morpholino)Propanesulfonic Acid [extracellular space] => ADP [cytosol] + H+ [cytosol] + 3-(n-Morpholino)Propanesulfonic Acid [cytosol] + phosphate [cytosol]. MOPS transport via ABC system, encoded by g.244739.CDS.1506 and g.244739.CDS.951 and g.244739.CDS.1800.
- ATP [cytosol] + H2O [cytosol] + methanesulfonate [extracellular space] => ADP [cytosol] + H+ [cytosol] + methanesulfonate [cytosol] + phosphate [cytosol]. methanesulfonate transport via ABC system (periplasm), encoded by g.244739.CDS.1800 and g.244739.CDS.951 and g.244739.CDS.1506.
- H+ [cytosol] + Nicotinate [cytosol] <=> H+ [extracellular space] + Nicotinate [extracellular space]. Nicotinic acid transport by proton symport reversible, no gene assigned.
- H+ [extracellular space] + Sodium [cytosol] => H+ [cytosol] + Sodium [extracellular space]. sodium transport out via proton antiport, encoded by g.244739.CDS.1043.
- Ammonium [extracellular space] <=> Ammonium [cytosol]. Transport of Ammonium ion, encoded by g.244739.CDS.1184.
- NMN [extracellular space] => NMN [cytosol]. NMN permease, encoded by g.244739.CDS.3275 or g.244739.CDS.3023.
- ATP [cytosol] + H2O [cytosol] + Nitrate [extracellular space] => ADP [cytosol] + H+ [cytosol] + Nitrate [cytosol] + phosphate [cytosol]. nitrate transport via ABC system, encoded by g.244739.CDS.463.
- H+ [extracellular space] + Nitrate [extracellular space] => H+ [cytosol] + Nitrate [cytosol]. nitrate transport in via proton symport, encoded by g.244739.CDS.62 or g.244739.CDS.2953.
- O2 [extracellular space] <=> O2 [cytosol]. O2 Transport (Diffusion), encoded by unknown gene.
- H+ [extracellular space] + octadecanoate (n-C18:0) [extracellular space] => H+ [cytosol] + octadecanoate (n-C18:0) [cytosol]. Octadecanoate transport via proton symport, encoded by g.244739.CDS.1939.
- ATP [cytosol] + H2O [cytosol] + Lead [cytosol] => ADP [cytosol] + H+ [cytosol] + Lead [extracellular space] + phosphate [cytosol]. Lead (Pb+2) ABC transporter, encoded by g.244739.CDS.2966 or g.244739.CDS.1367.
- H+ [extracellular space] + L-phenylalanine [extracellular space] <=> H+ [cytosol] + L-phenylalanine [cytosol]. L-phenylalanine reversible transport via proton symport, encoded by g.244739.CDS.1408 and g.244739.CDS.3397.
- ATP [cytosol] + H2O [cytosol] + phosphate [extracellular space] => ADP [cytosol] + H+ [cytosol] + 2 phosphate [cytosol]. phosphate transport via ABC system (EC 3.6.3.27), encoded by g.244739.CDS.3167 and g.244739.CDS.3886 and g.244739.CDS.3090 and g.244739.CDS.2997.
- H+ [extracellular space] + phosphate [extracellular space] <=> H+ [cytosol] + phosphate [cytosol]. Transport of Orthophosphate, encoded by g.244739.CDS.3461.
- 3 Sodium [extracellular space] + phosphate [extracellular space] => 3 Sodium [cytosol] + phosphate [cytosol]. PIt7ir, encoded by g.244739.CDS.2292.
- Sodium [extracellular space] + (R)-Pantothenate [extracellular space] => Sodium [cytosol] + (R)-Pantothenate [cytosol]. Pantothenate sodium symporter, encoded by g.244739.CDS.2935.
- H+ [cytosol] + Diphosphate [cytosol] => H+ [extracellular space] + Diphosphate [extracellular space]. Diphosphate export via proton symport, encoded by g.244739.CDS.3461.
- H+ [extracellular space] + Phenylpropanoate [extracellular space] <=> H+ [cytosol] + Phenylpropanoate [cytosol]. 3-phenylpropionate transport via proton symport, reversible, encoded by g.244739.CDS.2450.
- L-proline [extracellular space] <=> L-proline [cytosol]. Transport of Proline via Pat4, encoded by g.244739.CDS.2909 or g.244739.CDS.997.
- ATP [cytosol] + H2O [cytosol] + L-proline [extracellular space] => ADP [cytosol] + H+ [cytosol] + phosphate [cytosol] + L-proline [cytosol]. L-proline transport via ABC system, encoded by g.244739.CDS.2496 or g.244739.CDS.2391.
- H+ [extracellular space] + L-proline [extracellular space] => H+ [cytosol] + L-proline [cytosol]. L proline transport in via proton symport, encoded by g.244739.CDS.2909 or g.244739.CDS.997.
- Sodium [extracellular space] + L-proline [extracellular space] => Sodium [cytosol] + L-proline [cytosol]. Na+/Proline-L Symporter, encoded by g.244739.CDS.738.
- ATP [cytosol] + H2O [cytosol] + Putrescine [extracellular space] => ADP [cytosol] + H+ [cytosol] + phosphate [cytosol] + Putrescine [cytosol]. Putrescine-ABC transport (EC 3.6.3.31), encoded by g.244739.CDS.3418 and (g.244739.CDS.326 or g.244739.CDS.660) and (g.244739.CDS.638 or g.244739.CDS.180) and g.244739.CDS.3522 and g.244739.CDS.3241 and (g.244739.CDS.546 or g.244739.CDS.268) and (g.244739.CDS.71 or g.244739.CDS.67).
- H+ [extracellular space] + Putrescine [extracellular space] => H+ [cytosol] + Putrescine [cytosol]. putrescine transport in via proton symport, encoded by g.244739.CDS.3923.
- ATP [cytosol] + H2O [cytosol] + Pyridoxamine [extracellular space] => ADP [cytosol] + H+ [cytosol] + phosphate [cytosol] + Pyridoxamine [cytosol]. Pyridoxamine transport via ECF transporter, no gene assigned.
- ATP [cytosol] + H2O [cytosol] + Pyridoxine [extracellular space] => ADP [cytosol] + H+ [cytosol] + phosphate [cytosol] + Pyridoxine [cytosol]. Pyridoxine transport via ECF transporter, no gene assigned.
- ATP [cytosol] + H2O [cytosol] + Pyridoxal [extracellular space] => ADP [cytosol] + H+ [cytosol] + phosphate [cytosol] + Pyridoxal [cytosol]. Pyridoxal transport via ECF transporter, no gene assigned.
- H+ [extracellular space] + L-Rhamnose [extracellular space] <=> H+ [cytosol] + L-Rhamnose [cytosol]. L-rhamnose transport via proton symport, encoded by g.244739.CDS.3967.
- Phosphoenolpyruvate [cytosol] + Salicin [extracellular space] => pyruvate [cytosol] + Salicin 6-phosphate [cytosol]. salicin transport via PEP:Pyr PTS, encoded by unknown gene and g.244739.CDS.2734 and unknown genes.
- Phosphoenolpyruvate [cytosol] + D-glucitol [extracellular space] => pyruvate [cytosol] + D-Sorbitol 6-phosphate [cytosol]. D sorbitol transport via PEPPyr PTS, encoded by g.244739.CDS.2734 and g.244739.CDS.2112 and g.244739.CDS.2916 and g.244739.CDS.2201 and unknown gene.
- H+ [extracellular space] + L-serine [extracellular space] <=> H+ [cytosol] + L-serine [cytosol]. L-serine reversible transport via proton symport, encoded by g.244739.CDS.1968 or (g.244739.CDS.1959 or g.244739.CDS.1252 or g.244739.CDS.2318).
- H+ [extracellular space] + sulfate [extracellular space] <=> H+ [cytosol] + sulfate [cytosol]. sulfate transport in via proton symport, encoded by g.244739.CDS.1488.
- ATP [cytosol] + H2O [cytosol] + Spermidine [extracellular space] => ADP [cytosol] + H+ [cytosol] + phosphate [cytosol] + Spermidine [cytosol]. spermidine transport via ABC system (EC 3.6.3.31), encoded by (g.244739.CDS.326 or g.244739.CDS.660) and g.244739.CDS.3418 and (g.244739.CDS.546 or g.244739.CDS.268) and (g.244739.CDS.71 or g.244739.CDS.67) and g.244739.CDS.3241 and g.244739.CDS.3522 and (g.244739.CDS.180 or g.244739.CDS.638).
- H+ [cytosol] + serotonin(1+) [cytosol] => H+ [extracellular space] + serotonin(1+) [extracellular space]. Dopamine transport out via proton symport, no gene assigned.
- Phosphoenolpyruvate [cytosol] + Sucrose [extracellular space] => pyruvate [cytosol] + Sucrose 6-phosphate [cytosol]. sucrose transport via PEP:Pyr PTS, encoded by g.244739.CDS.2734 and unknown genes.
- ATP [cytosol] + H2O [cytosol] + sulfoacetate [extracellular space] => ADP [cytosol] + H+ [cytosol] + phosphate [cytosol] + sulfoacetate [cytosol]. sulfoacetate transport via ABC system, encoded by g.244739.CDS.1800 and g.244739.CDS.1506 and g.244739.CDS.951.
- ATP [cytosol] + H2O [cytosol] + sulfate [extracellular space] => ADP [cytosol] + H+ [cytosol] + phosphate [cytosol] + sulfate [cytosol]. sulfate transport via ABC system (EC 3.6.3.25), encoded by g.244739.CDS.1997 or (g.244739.CDS.2742 and g.244739.CDS.1947 and g.244739.CDS.2890 and g.244739.CDS.2589).
- ATP [cytosol] + H2O [cytosol] + Taurine [extracellular space] => ADP [cytosol] + H+ [cytosol] + phosphate [cytosol] + Taurine [cytosol]. taurine transport via ABC system (EC 3.6.3.36), encoded by (g.244739.CDS.951 and g.244739.CDS.1506 and g.244739.CDS.1800) or g.244739.CDS.463 or (g.244739.CDS.457 or g.244739.CDS.1517) or g.244739.CDS.1849 or (g.244739.CDS.1571 or g.244739.CDS.605).
- H+ [extracellular space] + Thymidine [extracellular space] <=> H+ [cytosol] + Thymidine [cytosol]. Thymidine Transport in via Proton Symport Reversible, encoded by g.244739.CDS.1882 or g.244739.CDS.2296.
- ATP [cytosol] + H2O [cytosol] + Thiamin [extracellular space] => ADP [cytosol] + H+ [cytosol] + phosphate [cytosol] + Thiamin [cytosol]. thiamine transport via ABC system, encoded by g.244739.CDS.1352 and g.244739.CDS.1485 and g.244739.CDS.1806.
- H+ [extracellular space] + L-threonine [extracellular space] <=> H+ [cytosol] + L-threonine [cytosol]. L-threonine reversible transport via proton symport, no gene assigned.
- Phosphoenolpyruvate [cytosol] + Trehalose [extracellular space] => pyruvate [cytosol] + alpha,alpha-Trehalose 6-phosphate [cytosol]. trehalose transport via PEP:Pyr PTS (EC 2.7.1.69), encoded by (g.244739.CDS.4234 or g.244739.CDS.1284) and (g.244739.CDS.1284 or g.244739.CDS.4234) and unknown gene and g.244739.CDS.2734.
- H+ [extracellular space] + L-tryptophan [extracellular space] <=> H+ [cytosol] + L-tryptophan [cytosol]. L-tryptophan reversible transport via proton symport, encoded by g.244739.CDS.4432 or g.244739.CDS.1408.
- H+ [cytosol] + tryptaminium [cytosol] => H+ [extracellular space] + tryptaminium [extracellular space]. Tryptamine transport out via proton symport, no gene assigned.
- ATP [cytosol] + H2O [cytosol] + thiosulfate(2-) [extracellular space] => ADP [cytosol] + H+ [cytosol] + phosphate [cytosol] + thiosulfate(2-) [cytosol]. thiosulfate transport via ABC system (EC 3.6.3.25), encoded by g.244739.CDS.2890 or g.244739.CDS.1947.
- H+ [extracellular space] + tetradecanoate (n-C14:0) [extracellular space] => H+ [cytosol] + tetradecanoate (n-C14:0) [cytosol]. Tetradecanoate transport via proton symport, encoded by g.244739.CDS.1939.
- H+ [extracellular space] + tyraminium [extracellular space] <=> H+ [cytosol] + tyraminium [cytosol]. Tyramine transport in via proton symport reversible, no gene assigned.
- H+ [extracellular space] + L-tyrosine [extracellular space] <=> H+ [cytosol] + L-tyrosine [cytosol]. L-tyrosine reversible transport via proton symport, encoded by g.244739.CDS.1408 or g.244739.CDS.218.
- H+ [extracellular space] + uracil [extracellular space] => H+ [cytosol] + uracil [cytosol]. uracil transport in via proton symport, encoded by g.244739.CDS.2773.
- H+ [extracellular space] + Uridine [extracellular space] <=> H+ [cytosol] + Uridine [cytosol]. Uridine Transport in via Proton Symport Reversible, encoded by g.244739.CDS.1882 or g.244739.CDS.2296.
- ATP [cytosol] + H2O [cytosol] + L-valine [extracellular space] => ADP [cytosol] + H+ [cytosol] + phosphate [cytosol] + L-valine [cytosol]. L-valine transport via ABC system, encoded by g.244739.CDS.3809 or g.244739.CDS.3440 or g.244739.CDS.3529 or g.244739.CDS.3122 or g.244739.CDS.3840.
- H+ [extracellular space] + L-valine [extracellular space] <=> H+ [cytosol] + L-valine [cytosol]. L-valine reversible transport via proton symport, encoded by g.244739.CDS.1706.
- H+ [extracellular space] + Xanthine [extracellular space] => H+ [cytosol] + Xanthine [cytosol]. xanthine transport in via proton symport, encoded by g.244739.CDS.3659 or g.244739.CDS.3456.
- ATP [cytosol] + H2O [cytosol] + aldehydo-D-xylose [extracellular space] => ADP [cytosol] + H+ [cytosol] + phosphate [cytosol] + aldehydo-D-xylose [cytosol]. D-xylose transport via ABC system, encoded by g.244739.CDS.3597 and g.244739.CDS.3676 and g.244739.CDS.3463.
- aldehydo-D-xylose [extracellular space] <=> aldehydo-D-xylose [cytosol]. D-Xylose Reversible Transport, encoded by (g.244739.CDS.2975 or g.244739.CDS.2788) or (g.244739.CDS.3219 or g.244739.CDS.4406).
- ATP [cytosol] + H2O [cytosol] + Zinc [extracellular space] => ADP [cytosol] + H+ [cytosol] + phosphate [cytosol] + Zinc [cytosol]. zinc transport via ABC system (EC 3.6.3.5), encoded by (g.244739.CDS.930 or g.244739.CDS.402) and (g.244739.CDS.754 or g.244739.CDS.329) and (g.244739.CDS.63 or g.244739.CDS.404).
- L-glutamate(1-) [extracellular space] + Sodium [extracellular space] => L-glutamate(1-) [cytosol] + Sodium [cytosol]. Major Facilitator (Mfs) Tcdb:2.A.18.6.3, encoded by g.244739.CDS.3168.
- Chloride [extracellular space] <=> Chloride [cytosol]. Major Facilitator(MFS) TCDB:2.A.1.14.6, encoded by g.244739.CDS.2772.
- Citrate [extracellular space] + Succinate [cytosol] <=> Citrate [cytosol] + Succinate [extracellular space]. Citrate transport via succinate antiport, encoded by g.244739.CDS.33.
- 3 H+ [extracellular space] + Succinate [extracellular space] => 3 H+ [cytosol] + Succinate [cytosol]. Succintate transport via proton symport (3 H), encoded by (g.244739.CDS.1634 or g.244739.CDS.1514) and g.244739.CDS.2154.
- H+ [extracellular space] + Succinate [extracellular space] <=> H+ [cytosol] + Succinate [cytosol]. succinate transport via proton symport, encoded by g.244739.CDS.4444 or g.244739.CDS.3887.
- ATP [cytosol] + Cu2+ [extracellular space] + H2O [cytosol] => ADP [cytosol] + Cu2+ [cytosol] + H+ [cytosol] + phosphate [cytosol]. Copper transport via ABC system (EC 3.6.3.4), encoded by g.244739.CDS.1367 or g.244739.CDS.2966.
- ATP [cytosol] + Cu2+ [cytosol] + H2O [cytosol] => ADP [cytosol] + Cu2+ [extracellular space] + H+ [cytosol] + phosphate [cytosol]. Copper export via ATPase (EC 3.6.3, 3.6.3.4), encoded by g.244739.CDS.2966 or g.244739.CDS.1367.
- ATP [cytosol] + H2O [cytosol] + potassium [extracellular space] => ADP [cytosol] + H+ [extracellular space] + potassium [cytosol] + phosphate [cytosol]. H+/K+ Gastric/Non-Gastric P-ATPase And ABC ATPase (EC 3.6.3.10, 3.6.3.12), encoded by g.244739.CDS.3566 or g.244739.CDS.3740 or g.244739.CDS.3883.
- potassium [extracellular space] <=> potassium [cytosol]. potassium transport via uniport reversible (facilitated diffusion), encoded by g.244739.CDS.1170 or g.244739.CDS.3292 or g.244739.CDS.2419.
- H+ [extracellular space] + potassium [cytosol] => H+ [cytosol] + potassium [extracellular space]. potassium proton antiporter irreversible, encoded by g.244739.CDS.3493 or g.244739.CDS.2370.
- ATP [cytosol] + H2O [cytosol] + magnesium [extracellular space] => ADP [cytosol] + H+ [cytosol] + magnesium [cytosol] + phosphate [cytosol]. magnesium transport via ABC system (EC 3.6.3.2), encoded by unknown gene.
- magnesium [cytosol] <=> magnesium [extracellular space]. magnesium transport in/out via permease (no H+), encoded by g.244739.CDS.1871 or g.244739.CDS.3332.
- H+ [extracellular space] + Nitrite [extracellular space] => H+ [cytosol] + Nitrite [cytosol]. nitrite transport in via proton symport, irreversible, encoded by g.244739.CDS.62 or g.244739.CDS.2953.
- Nitrite [cytosol] + Nitrate [extracellular space] => Nitrite [extracellular space] + Nitrate [cytosol]. nitrate transport in via nitrite antiport, no gene assigned.
- propionate [cytosol] => propionate [extracellular space]. propionate transporter, irreversible, no gene assigned.
- H+ [extracellular space] + propionate [extracellular space] => H+ [cytosol] + propionate [cytosol]. propionate transport in via proton symport irreversible, no gene assigned.
- H+ [cytosol] + propionate [cytosol] <=> H+ [extracellular space] + propionate [extracellular space]. Propionate transport via proton symport reversible, no gene assigned.
- ATP [cytosol] + H2O [cytosol] + D-ribose [cytosol] => ADP [cytosol] + H+ [cytosol] + phosphate [cytosol] + D-ribose [extracellular space]. D-ribose transport out via ABC system, encoded by g.244739.CDS.4409 and (g.244739.CDS.3104 or g.244739.CDS.4144 or g.244739.CDS.2978 or g.244739.CDS.2698) and g.244739.CDS.4479 and (g.244739.CDS.3439 or g.244739.CDS.3069 or g.244739.CDS.4571).
- ATP [cytosol] + H2O [cytosol] + D-ribose [extracellular space] => ADP [cytosol] + H+ [cytosol] + phosphate [cytosol] + D-ribose [cytosol]. D-ribose transport via ABC system (EC 3.6.3.17), encoded by (g.244739.CDS.3104 or g.244739.CDS.4144 or g.244739.CDS.2978 or g.244739.CDS.2698) and g.244739.CDS.4409 and g.244739.CDS.4479 and (g.244739.CDS.3439 or g.244739.CDS.3069 or g.244739.CDS.4571).

Subsystem: Transport, extracellular